One subsystem of AGORA2 Finegoldia magna ACS 171 V Col3, a genome-scale metabolic model of Finegoldia magna ACS 171 V Col3, version 2.01: 23 reactions and 17 genes.

reaction | equation | compartment | EC | gene rule | PMID
4-amino-4-deoxychorismate synthase | chorismate + L-glutamine → 4-amino-4-deoxychorismate + L-glutamate | cytosol | 2.6.1.85 | 768713.4.854_22.peg or 768713.4.855_21.peg | -
4-aminobenzoate synthase | 4-amino-4-deoxychorismate → 4-Aminobenzoate + H+ + Pyruvate | cytosol | 4.1.3.38 | 768713.4.853.peg | -
dihydropteroate synthase | 2-Amino-4-hydroxy-6-hydroxymethyl-7,8-dihydropteridine + 4-Aminobenzoate → Dihydropteroate + H2O | cytosol | 2.5.1.15 | HMPREF9261_RS05015 | -
dihydrofolate synthase | ATP + Dihydropteroate + L-glutamate → ADP + 7,8-Dihydrofolate + H+ + phosphate | cytosol | 6.3.2.12 | 768713.4.891_11_19.peg | -
dihydrofolate reductase | 7,8-Dihydrofolate + NADP+ ⇌ Folate + NADPH | cytosol | 1.5.1.3 | HMPREF9261_RS03265 | -
Dihydrofolate Reductase | 7,8-Dihydrofolate + H+ + NADPH ⇌ NADP+ + 5,6,7,8-Tetrahydrofolate | cytosol | 1.5.1.3 | 768713.4.641_12.peg | -
TetrahydrofolateL-glutamate gamma-ligase (ADP-forming) | ATP + L-glutamate + 5,6,7,8-Tetrahydrofolate → ADP + H+ + phosphate + Tetrahydrofolyl-[Glu](2) | cytosol | 6.3.2.17 | 768713.4.891_11_19.peg | -
Formate-Tetrahydrofolate Ligase | ATP + Formate + 5,6,7,8-Tetrahydrofolate → 10-Formyltetrahydrofolate + ADP + phosphate | cytosol | 6.3.2.17 | HMPREF9261_RS07550 | -
Folylpolyglutamate Synthetase (10Fthf) | 10-Formyltetrahydrofolate + ATP + 4 L-glutamate → 10-formyltetrahydrofolate-[Glu](5) + ADP + 3 H2O + H+ + phosphate | cytosol | 6.3.2.17 | HMPREF9261_RS04525 and HMPREF9261_RS04525 | -
Methenyltetrahydrofolate Cyclohydrolase | H2O + 5,10-Methenyltetrahydrofolate ⇌ 10-Formyltetrahydrofolate + H+ | cytosol | 3.5.4.9 | HMPREF9261_RS07550 or (HMPREF9261_RS06965 and HMPREF9261_RS06965) | -
dihydropteroate synthase | 2-Amino-4-hydroxy-6-hydroxymethyl-7,8-dihydropteridine diphosphate + 4-Aminobenzoate → Dihydropteroate + Diphosphate | cytosol | 2.5.1.15 | 768713.4.991.peg | -
alkaline phosphatase (Dihydroneopterin) | 7,8-dihydroneopterin 3-triphosphate(4-) + 3 H2O → Dihydroneopterin + 2 H+ + 3 phosphate | cytosol | 3.1.3.1 | HMPREF9261_RS05020 | -
dihydroneopterin aldolase | Dihydroneopterin → 2-Amino-4-hydroxy-6-hydroxymethyl-7,8-dihydropteridine + glycolaldehyde | cytosol | 4.1.2.25 | 768713.4.990_7.peg | -
2-amino-4-hydroxy-6-hydroxymethyldihydropteridine diphosphokinase | 2-Amino-4-hydroxy-6-hydroxymethyl-7,8-dihydropteridine + ATP → 2-Amino-4-hydroxy-6-hydroxymethyl-7,8-dihydropteridine diphosphate + AMP + H+ | cytosol | 2.7.6.3 | 768713.4.990_7.peg | -
Dihydroneopterin triphosphate pyrophosphatase | 7,8-dihydroneopterin 3-triphosphate(4-) + H2O → Dihydroneopterin monophosphate + H+ + Diphosphate | cytosol | 3.6.1.- | 768713.4.992_6.peg | -
Formiminotetrahydrofolate Cyclodeaminase (Ec 4.3.1.4) | 5-Formiminotetrahydrofolate + 2 H+ ⇌ 5,10-Methenyltetrahydrofolate + Ammonium | cytosol | 3.2.1.18 | HMPREF9261_RS08370 | -
Methylenetetrahydrofolate Dehydrogenase (NADP) | 5,10-Methylenetetrahydrofolate + NADP+ ⇌ 5,10-Methenyltetrahydrofolate + NADPH | cytosol | 1.5.1.5 | HMPREF9261_RS06965 and HMPREF9261_RS06965 | -
5-Formethyltetrahydrofolate Cyclo-Ligase | 5-formyltetrahydrofolate(2-) + ATP → ADP + 5,10-Methenyltetrahydrofolate + phosphate | cytosol | 6.3.3.2 | HMPREF9261_RS01345 | -
methylenetetrahydrofolate reductase NADPH2 | 5-Methyltetrahydrofolate + NADP+ ⇌ 2 H+ + 5,10-Methylenetetrahydrofolate + NADPH | cytosol | 1.5.1.20 | - | -
GTP 7, 8-8, 9-Dihydrolase | GTP + H2O → Formamidopyrimidine nucleoside triphosphate | cytosol | 3.5.4.16 | HMPREF9261_RS05025 | -
Formamidopyrimidine Nucleoside Triphosphate 7, 8-8, 9-Dihydrolase | Formamidopyrimidine nucleoside triphosphate + H2O → 2,5-Diaminopyrimidine nucleoside triphosphate + Formate + H+ | cytosol | 3.5.4.16 | HMPREF9261_RS05025 | -
GTP 7, 8-8, 9-Dihydrolase | 2,5-Diaminopyrimidine nucleoside triphosphate → 2,5-Diamino-6-(5-triphosphoryl-3,4-trihydroxy-2-oxopentyl)- amino-4-oxopyrimidine | cytosol | 3.5.4.16 | HMPREF9261_RS05025 | -
2-Amino-4-Hydroxy-6- (Erythro-1, 2, 3-Trihydroxypropyl) Dihydropteridine Triphosphate 7, 8-8, 9-Dihydrolase | 7,8-dihydroneopterin 3-triphosphate(4-) + H2O → 2,5-Diamino-6-(5-triphosphoryl-3,4-trihydroxy-2-oxopentyl)- amino-4-oxopyrimidine | cytosol | 3.5.4.16 | HMPREF9261_RS05025 | -

Subsystem: Folate metabolism